(aminomethyl)phosphonate degradation in an organism or community that the file does not name
Subsystem of LF82 (PaulineGHG/aucomana), a genome-scale metabolic model of an organism or community that the file does not name. It holds 7 reactions and 12 genes.

reaction | equation | compartment | EC | gene rule | PMID
INORGPYROPHOSPHAT-RXN: Inorganic pyrophosphatase | H2O + diphosphate → H+ + 2 phosphate | cytosol | - | LF82_1695 | -
RXN-17956 | S-adenosyl-L-methionine + α-D-ribose-1-(2-N-acetamidomethylphosphonate) 5-phosphate + a reduced unknown two electron carrier → 5-phospho-α-D-ribose 1,2-cyclic phosphate + N-methylacetamide + 5'-deoxyadenosine + L-methionine + H+ + an oxidized unknown electron carrier | cytosol | - | (LF82_1647) or (LF82_1649) or (LF82_1651) or (LF82_1652) or (LF82_1650) or (LF82_1648) or (LF82_1646) | -
RXN0-6710: phosphoribosyl 1,2-cyclic phosphodiesterase | 5-phospho-α-D-ribose 1,2-cyclic phosphate + H2O → H+ + α-D-ribose 1,5-bisphosphate | cytosol | - | LF82_1655 | -
RXN0-1401: ATP:ribose-1,5-bisphosphate phosphotransferase | α-D-ribose 1,5-bisphosphate + ATP ⇌ 5-phospho-α-D-ribose 1-diphosphate + ADP | cytosol | - | LF82_1653 | -
ADENPRIBOSYLTRAN-RXN: adenine phosphoribosyltransferase | adenine + 5-phospho-α-D-ribose 1-diphosphate → AMP + diphosphate | cytosol | - | LF82_0103 | -
RXN0-7014 | (aminomethyl)phosphonate + acetyl-CoA → (acetamidomethyl)phosphonate + CoA | cytosol | - | LF82_1654 | -
RXN-17954 | (acetamidomethyl)phosphonate + ATP → α-D-ribose 1-(acetamidomethylphosphonate) 5-triphosphate + adenine | cytosol | - | (LF82_1651) or (LF82_1646) | -

Genes: LF82_0103, LF82_1695, LF82_1651, LF82_1646, LF82_1647, LF82_1649, LF82_1652, LF82_1650, LF82_1648, LF82_1653, LF82_1655, LF82_1654